adipate degradation in an organism or community that the file does not name
Subsystem of B_producta (DriesClose/Validation-PaRMMoSaHN), a genome-scale metabolic model of an organism or community that the file does not name. It holds 44 reactions and 5 genes.

1. Succinate:CoA ligase (ADP-forming), EC 6.2.1.5
   ATP + CoA + Succinate <-> Phosphate + ADP + Succinyl-CoA  (cytosol)

2. Succinyl-CoA:acetyl-CoA C-acyltransferase, EC 2.3.1.9, 2.3.1.16
   CoA + 3-Oxoadipyl-CoA -> Acetyl-CoA + Succinyl-CoA  (cytosol)
   Genes: OCPOBL_18985

3. (S)-3-Hydroxybutanoyl-CoA:NAD+ oxidoreductase, EC 1.1.1.35
   NAD + (S)-3-Hydroxybutyryl-CoA <-> H+ + NADH + Acetoacetyl-CoA  (cytosol)
   Genes: OCPOBL_18975

4. Itaconate:CoA ligase (ADP-forming), EC 6.2.1.5
   H+ + ATP + CoA + Itaconate <-> Phosphate + ADP + Itaconyl-CoA  (cytosol)

5. 3-Hydroxypropionyl-CoA hydro-lyase, EC 4.2.1.116
   3-Hydroxypropanoyl-CoA <-> H2O + Acrylyl-CoA  (cytosol)
   Genes: OCPOBL_18980

6. 3-Hydroxyisopentyl-CoA hydro-lyase, EC 4.2.1.17
   3-Hydroxyisovaleryl-CoA <-> H2O + H+ + Dimethylacryloyl-CoA  (cytosol)
   Genes: OCPOBL_18980

7. (S)-3-Hydroxydodecanoyl-CoA hydro-lyase, EC 4.2.1.74
   (S)-3-Hydroxydodecanoyl-CoA <-> H2O + (2E)-Dodecenoyl-CoA  (cytosol)
   Genes: OCPOBL_18980

8. (2S,3S)-3-Hydroxy-2-methylbutanoyl-CoA hydro-liase, EC 4.2.1.17
   2-methyl-3-hydroxy-butyryl-CoA <-> H2O + Tiglyl-CoA  (cytosol)
   Genes: OCPOBL_18980

9. Enoyl-CoA-hydratase-1, EC 4.2.1.17
   H2O + H+ + Tiglyl-CoA <-> 3-Hydroxy-2-methyl-butyryl-CoA  (cytosol)
   Genes: OCPOBL_18980

10. (S)-3-Hydroxyisobutyryl-CoA hydro-lyase, EC 4.2.1.17
   H2O + Methacrylyl-CoA <-> (S)-3-Hydroxyisobutyryl-CoA  (cytosol)
   Genes: OCPOBL_18980

11. (S)-3-Hydroxyhexadecanoyl-CoA:NAD+ oxidoreductase, EC 1.1.1.35
   NAD + (S)-3-Hydroxyhexadecanoyl-CoA <-> H+ + NADH + 3-Oxopalmitoyl-CoA  (cytosol)
   Genes: OCPOBL_18975

12. (S)-3-Hydroxyhexadecanoyl-CoA hydro-lyase, EC 4.2.1.74
   (S)-3-Hydroxyhexadecanoyl-CoA <-> H2O + (2E)-Hexadecenoyl-CoA  (cytosol)
   Genes: OCPOBL_18980

13. (S)-3-Hydroxydodecanoyl-CoA:NAD+ oxidoreductase, EC 1.1.1.35
   NAD + (S)-3-Hydroxydodecanoyl-CoA <-> H+ + NADH + 3-Oxododecanoyl-CoA  (cytosol)
   Genes: OCPOBL_18975

14. (S)-Hydroxydecanoyl-CoA:NAD+ oxidoreductase, EC 1.1.1.35
   NAD + (S)-Hydroxydecanoyl-CoA <-> H+ + NADH + 3-Oxodecanoyl-CoA  (cytosol)
   Genes: OCPOBL_18975

15. (S)-Hydroxydecanoyl-CoA hydro-lyase, EC 4.2.1.74
   (S)-Hydroxydecanoyl-CoA <-> H2O + (2E)-Decenoyl-CoA  (cytosol)
   Genes: OCPOBL_18980

16. (S)-Hydroxyoctanoyl-CoA:NAD+ oxidoreductase, EC 1.1.1.35
   NAD + (S)-Hydroxyoctanoyl-CoA <-> H+ + NADH + 3-Oxooctanoyl-CoA  (cytosol)
   Genes: OCPOBL_18975

17. (S)-Hydroxyoctanoyl-CoA hydro-lyase, EC 4.2.1.74
   (S)-Hydroxyoctanoyl-CoA <-> H2O + (2E)-Octenoyl-CoA  (cytosol)
   Genes: OCPOBL_18980

18. (S)-Hydroxyhexanoyl-CoA:NAD+ oxidoreductase, EC 1.1.1.35
   NAD + (S)-Hydroxyhexanoyl-CoA <-> H+ + NADH + 3-Oxohexanoyl-CoA  (cytosol)
   Genes: OCPOBL_18975

19. (S)-Hydroxyhexanoyl-CoA hydro-lyase, EC 4.2.1.74
   (S)-Hydroxyhexanoyl-CoA <-> H2O + (2E)-Hexenoyl-CoA  (cytosol)
   Genes: OCPOBL_18980

20. 3alpha,7alpha,24-trihydroxy-5beta-cholestanoyl-CoA:NAD+ oxidoreductase, EC 1.1.1.35
   NAD + 3alpha,7alpha,24-Trihydroxy-5beta-cholestanoyl-CoA <-> H+ + NADH + 3alpha,7alpha-Dihydroxy-5beta-24-oxocholestanoyl-CoA  (cytosol)
   Genes: OCPOBL_18975

21. 3alpha,7alpha,12alpha,24-tetrahydroxy-5beta-cholestanoyl-CoA:NAD+ oxidoreductase, EC 1.1.1.35
   NAD + 3alpha,7alpha,12alpha,24-Tetrahydroxy-5beta-cholestanoyl-CoA <-> H+ + NADH + 3alpha,7alpha,12alpha-Trihydroxy-5beta-24-oxocholestanoyl-CoA  (cytosol)
   Genes: OCPOBL_18975

22. 3alpha,7alpha,12alpha,24-tetrahydroxy-5beta-cholestanoyl-CoA:NAD+ oxidoreductase, EC 1.1.1.35
   NAD + (24R,25R)-3alpha,7alpha,12alpha,24-Tetrahydroxy-5beta-cholestan-26- oyl-CoA <-> H+ + NADH + 3alpha,7alpha,12alpha-Trihydroxy-5beta-24-oxocholestanoyl-CoA  (cytosol)
   Genes: OCPOBL_18975

23. (3S)-3-Hydroxyacyl-CoA:NAD+ oxidoreductase, EC 1.1.1.35
   NAD + (Hydroxymethylphenyl)succinyl-CoA <-> H+ + NADH + Benzoylsuccinyl-CoA  (cytosol)
   Genes: OCPOBL_18975

24. cis-2-Methyl-5-isopropylhexa-2,5-dienoyl-CoA hydro-lyase, EC 4.2.1.17
   H2O + cis-2-Methyl-5-isopropylhexa-2,5-dienoyl-CoA <-> 3-Hydroxy-2,6-dimethyl-5-methylene-heptanoyl-CoA  (cytosol)
   Genes: OCPOBL_18980

25. trans-2-Methyl-5-isopropylhexa-2,5-dienoyl-CoA hydro-lyase, EC 4.2.1.17
   H2O + trans-2-Methyl-5-isopropylhexa-2,5-dienoyl-CoA <-> 3-Hydroxy-2,6-dimethyl-5-methylene-heptanoyl-CoA  (cytosol)
   Genes: OCPOBL_18980

26. (S)-3-hydroxyacyl-CoA:NAD+ oxidoreductase, EC 1.1.1.35
   H+ + NADH + 3-Oxoadipyl-CoA -> NAD + (3S)-3-Hydroxyadipyl-CoA  (cytosol)
   Genes: OCPOBL_18975

27. (3S)-3-hydroxyacyl-CoA hydro-lyase, EC 4.2.1.17
   H2O + 5-Carboxy-2-pentenoyl-CoA <-> H+ + (3S)-3-Hydroxyadipyl-CoA  (cytosol)
   Genes: OCPOBL_18980

28. (3S)-3-Hydroxyacyl-CoA:NAD+ oxidoreductase, EC 1.1.1.35
   NAD + (S)-3-Hydroxyacyl-CoA <-> H+ + NADH + 3-Oxoacyl-CoA  (cytosol)
   Genes: OCPOBL_18975

29. (3S)-3-Hydroxyacyl-CoA hydro-lyase, EC 4.2.1.74
   (S)-3-Hydroxyacyl-CoA <-> H2O + trans-2-Enoyl-CoA  (cytosol)
   Genes: OCPOBL_18980

30. (3R)-3-Hydroxyacyl-CoA hydro-lyase, EC 4.2.1.17
   (R)-3-Hydroxyacyl-CoA <-> H2O + cis-2,3-Dehydroacyl-CoA  (cytosol)
   Genes: OCPOBL_18980

31. (S)-3-Hydroxytetradecanoyl-CoA:NAD+ oxidoreductase, EC 1.1.1.35
   H+ + NADH + 3-Oxotetradecanoyl-CoA -> NAD + (S)-3-Hydroxytetradecanoyl-CoA  (cytosol)
   Genes: OCPOBL_18975

32. (S)-3-Hydroxytetradecanoyl-CoA hydro-lyase, EC 4.2.1.74
   (S)-3-Hydroxytetradecanoyl-CoA <-> H2O + (2E)-Tetradecenoyl-CoA  (cytosol)
   Genes: OCPOBL_18980

33. rxn07679, EC 4.2.1.74
   3-Hydroxy-OPC8-CoA <-> H2O + trans-2-Enoyl-OPC8-CoA  (cytosol)
   Genes: OCPOBL_18980

34. rxn07680, EC 1.1.1.35
   NAD + 3-Hydroxy-OPC8-CoA <-> H+ + NADH + 3-Oxo-OPC8-CoA  (cytosol)
   Genes: OCPOBL_18975

35. rxn07683, EC 4.2.1.74
   3-Hydroxy-OPC6-CoA <-> H2O + trans-2-Enoyl-OPC6-CoA  (cytosol)
   Genes: OCPOBL_18980

36. rxn07684, EC 1.1.1.35
   NAD + 3-Hydroxy-OPC6-CoA <-> H+ + NADH + 3-Oxo-OPC6-CoA  (cytosol)
   Genes: OCPOBL_18975

37. rxn07687, EC 4.2.1.74
   3-Hydroxy-OPC4-CoA <-> H2O + trans-2-Enoyl-OPC4-CoA  (cytosol)
   Genes: OCPOBL_18980

38. rxn07688, EC 1.1.1.35
   NAD + 3-Hydroxy-OPC4-CoA <-> H+ + NADH + 3-Oxo-OPC4-CoA  (cytosol)
   Genes: OCPOBL_18975

39. 3-hydroxy-5-methylhex-4-enoyl-CoA hydro-lyase, EC 4.2.1.17
   H2O + (2E)-5-Methylhexa-2,4-dienoyl-CoA <-> 3-Hydroxy-5-methylhex-4-enoyl-CoA  (cytosol)
   Genes: OCPOBL_18980

40. 3-hydroxy-5-methylhex-4-enoyl-CoA:NAD+ oxidoreductase, EC 1.1.1.35
   NAD + 3-Hydroxy-5-methylhex-4-enoyl-CoA <-> H+ + NADH + 5-Methyl-3-oxo-4-hexenoyl-CoA  (cytosol)
   Genes: OCPOBL_18975

41. 3-hydroxyacyl-CoA dehydratase (3-hydroxyoctadecanoyl-CoA), EC 4.2.1.17
   (S)-3-Hydroxyoctadecanoyl-CoA <-> H2O + (2E)-Octadecenoyl-CoA  (cytosol)
   Genes: OCPOBL_18980

42. 3-hydroxyacyl-CoA dehydrogenase (3-oxooctadecanoyl-CoA), EC 1.1.1.35
   NAD + (S)-3-Hydroxyoctadecanoyl-CoA -> H+ + NADH + 3-Oxostearoyl-CoA  (cytosol)
   Genes: OCPOBL_18975

43. Enoyl-CoA hydratase, EC 4.2.1.17
   H2O + H+ + Methacrylyl-CoA <-> 3-Hydroxyisobutyryl-CoA  (cytosol)
   Genes: OCPOBL_18980

44. 3-Hydroxy-2-methylpropanoate:NAD+ oxidoreductase, EC 1.1.1.35
   NAD + (2R)-3-hydroxy-2-methylpropanoate <-> H+ + NADH + (2S)-2-methyl-3-oxopropanoate  (cytosol)
   Genes: OCPOBL_06065 or OCPOBL_13295 or OCPOBL_18975